76859.52 (emmamglass/PATHGENN): Citrate cycle (TCA cycle)
Organism: Fusobacterium animalis
3 reactions and 4 genes.
The model file names no subsystems; reactions are grouped by the subsystem or pathway that their identifiers have in BiGG, VMH, KEGG or MetaCyc, so a group may be only a fragment of its pathway.
The model names genes by KEGG entries, such as ccv:CCV52592_0433. These are probably homologs, not this organism's own genes.

- L-Malate <-> Fumarate + H2O in the cytosol. Fumarate Hydratase (EC 4.2.1.2), encoded by ccv:CCV52592_0433.
- Q + Succinate <-> QH2 + Fumarate in the cytosol. Complex_II (EC 1.3.5.1), encoded by fva:FV113G1_03730 or fne:FSDG_02269.
- ATP + Pyruvate + H2CO3 -> ADP + Phosphate + Oxaloacetate + H+ in the cytosol. Pyruvic Carboxylase (EC 6.4.1.1), encoded by acou:A5CBH24_22560.